Tryptophan metabolism - Escherichia coli O7:K1 IAI39 (ExPEC)
KEGG pathway ect00380
Organism: Escherichia coli O7:K1 IAI39 (ExPEC) (Prokaryotes > Bacteria > Enterobacteria > Escherichia)
The steps and any description are KEGG's general ones. This genome's genes are matched to them by orthology.
Class: Metabolism > Amino acid metabolism

Reactions:
- L-Tryptophan => Indole. L-Tryptophan + H2O <=> Indole + Pyruvate + Ammonia (R00673, EC 4.1.99.1). Catalysed by tryptophanase: tnaA (ECIAI39_4312).
- 3-Hydroxyanthranilate => Cinnavalininate. 2 3-Hydroxyanthranilate + 4 Oxygen <=> Cinnavalininate + 2 Superoxide + 2 Hydrogen peroxide + 2 H+ (R02670, EC 1.11.1.21, 1.11.1.6). Catalysed by catalase: katE (ECIAI39_1322); catalase-peroxidase: katG (ECIAI39_3046).
- 2-Oxoadipate => Glutaryl-CoA. 2-Oxoadipate + CoA + NAD+ <=> Glutaryl-CoA + CO2 + NADH + H+ (R01933, EC 1.2.1.-). Catalysed by dihydrolipoyl dehydrogenase: lpd (ECIAI39_0116); 2-oxoglutarate dehydrogenase E2 component (dihydrolipoamide succinyltransferase): sucB (ECIAI39_0684).
- Crotonoyl-CoA => (S)-3-Hydroxybutanoyl-CoA. (S)-3-Hydroxybutanoyl-CoA <=> Crotonoyl-CoA + H2O (R03026, EC 4.2.1.17). Catalysed by 3-hydroxyacyl-CoA dehydrogenase / enoyl-CoA hydratase / 3-hydroxybutyryl-CoA epimerase: yfcX (ECIAI39_2493); 3-hydroxyacyl-CoA dehydrogenase / enoyl-CoA hydratase / 3-hydroxybutyryl-CoA epimerase / enoyl-CoA isomerase: fadB (ECIAI39_3149).
- (S)-3-Hydroxybutanoyl-CoA => Acetoacetyl-CoA. (S)-3-Hydroxybutanoyl-CoA + NAD+ <=> Acetoacetyl-CoA + NADH + H+ (R01975, EC 1.1.1.35). Catalysed by 3-hydroxyacyl-CoA dehydrogenase / enoyl-CoA hydratase / 3-hydroxybutyryl-CoA epimerase: yfcX; 3-hydroxyacyl-CoA dehydrogenase / enoyl-CoA hydratase / 3-hydroxybutyryl-CoA epimerase / enoyl-CoA isomerase: fadB.
- Acetoacetyl-CoA => Acetyl-CoA. 2 Acetyl-CoA <=> CoA + Acetoacetyl-CoA (R00238, EC 2.3.1.9). Catalysed by acetyl-CoA C-acetyltransferase: atoB (ECIAI39_2362), yqeF (ECIAI39_3264).
